SRR9222072.asm1 (Gibbons-Lab/2021_microbiome_course_data): Sulfur metabolism
Organism: an organism or community that the file does not name
3 reactions and 2 genes.
The model file names no subsystems; reactions are grouped by the subsystem or pathway that their identifiers have in BiGG, VMH, KEGG or MetaCyc, so a group may be only a fragment of its pathway.

reaction | equation | compartment | EC | gene rule | PMID
Adenosine 5'-phosphosulfate reductase; | Adenosine 5'-phosphosulfate + Reduced thioredoxin → AMP + 2 H+ + Sulfite + Oxidized thioredoxin | cytosol | 1.8.4.10 | k79_104_166 or k79_106_9 | -
Metanesulfonate reductase  NADPH2 | Methanethiol + 3 H2O + 3 Nicotinamide adenine dinucleotide phosphate ⇌ 4 H+ + Methanesulfonate + 3 Nicotinamide adenine dinucleotide phosphate - reduced | cytosol | 1.8.2.2 | - | -
PAPSSH | 2 H+ + Adenosine 3',5'-bisphosphate + Sulfate ⇌ H2O + 3'-Phosphoadenylyl sulfate | cytosol | 3.6.2.2 | - | -

Genes: k79_104_166, k79_106_9